Pathway: Biosynthesis of secondary metabolites - Wolbachia endosymbiont of Folsomia candida
KEGG pathway weo01110
Organism: Wolbachia endosymbiont of Folsomia candida (Prokaryotes > Bacteria > Alphaproteobacteria > Wolbachia)
Genes are placed on KEGG's reference pathway by orthology. The organism may not use every step.
Class: Pathway map

Riboflavin biosynthesis, plants and bacteria, GTP => riboflavin/FMN/FAD (module M00125, partly present)
(1) GTP <=> 2,5-Diamino-6-(5-phospho-D-ribosylamino)pyrimidin-4(3H)-one. GTP + 4 H2O <=> Formate + 2,5-Diamino-6-(5-phospho-D-ribosylamino)pyrimidin-4(3H)-one + 2 Orthophosphate (R00425, EC 3.5.4.25). Catalysed by GTP cyclohydrolase II: ASM33_01315.
(2) 2,5-Diamino-6-(5-phospho-D-ribosylamino)pyrimidin-4(3H)-one <=> 5-Amino-6-(5'-phosphoribosylamino)uracil. 2,5-Diamino-6-(5-phospho-D-ribosylamino)pyrimidin-4(3H)-one + H2O <=> 5-Amino-6-(5'-phosphoribosylamino)uracil + Ammonia (R03459, EC 3.5.4.26). Catalysed by diaminohydroxyphosphoribosylaminopyrimidine deaminase / 5-amino-6-(5-phosphoribosylamino)uracil reductase: ribD (ASM33_02320).
(3) 5-Amino-6-(5'-phosphoribosylamino)uracil <=> 5-Amino-6-(5'-phospho-D-ribitylamino)uracil. 5-Amino-6-(5'-phospho-D-ribitylamino)uracil + NADP+ <=> 5-Amino-6-(5'-phosphoribosylamino)uracil + NADPH + H+ (R03458, EC 1.1.1.193). Catalysed by diaminohydroxyphosphoribosylaminopyrimidine deaminase / 5-amino-6-(5-phosphoribosylamino)uracil reductase: ribD.
(4) 5-Amino-6-(5'-phospho-D-ribitylamino)uracil <=> 5-Amino-6-(1-D-ribitylamino)uracil. Reaction R07280. No gene is listed for this step.
(5) New starting compound: D-Ribulose 5-phosphate <=> L-3,4-Dihydroxybutan-2-one 4-phosphate. D-Ribulose 5-phosphate <=> L-3,4-Dihydroxybutan-2-one 4-phosphate + Formate (R07281, EC 4.1.99.12). Catalysed by 3,4-dihydroxy 2-butanone 4-phosphate synthase: ribB (ASM33_01495).
(6) 5-Amino-6-(1-D-ribitylamino)uracil + L-3,4-Dihydroxybutan-2-one 4-phosphate <=> 6,7-Dimethyl-8-(D-ribityl)lumazine. 5-Amino-6-(1-D-ribitylamino)uracil + L-3,4-Dihydroxybutan-2-one 4-phosphate <=> 6,7-Dimethyl-8-(D-ribityl)lumazine + 2 H2O + Orthophosphate (R04457, EC 2.5.1.78). Catalysed by 6,7-dimethyl-8-ribityllumazine synthase: ASM33_05730.
(7) 6,7-Dimethyl-8-(D-ribityl)lumazine <=> Riboflavin. 2 6,7-Dimethyl-8-(D-ribityl)lumazine <=> Riboflavin + 5-Amino-6-(1-D-ribitylamino)uracil (R00066, EC 2.5.1.9). Catalysed by riboflavin synthase: ASM33_04435.
(8) Riboflavin <=> FMN. ATP + Riboflavin <=> ADP + FMN (R00549, EC 2.7.1.26). Catalysed by riboflavin kinase / FMN adenylyltransferase: ASM33_02880.
(9) FMN <=> FAD. ATP + FMN <=> Diphosphate + FAD (R00161, EC 2.7.7.2). Catalysed by riboflavin kinase / FMN adenylyltransferase: ASM33_02880.

Ubiquinone biosynthesis, prokaryotes, chorismate (+ polyprenyl-PP) => ubiquinol (module M00117, partly present)
(1) Chorismate <=> 4-Hydroxybenzoate. Reaction R01302. No gene is listed for this step.
(2) 4-Hydroxybenzoate + all-trans-Polyprenyl diphosphate <=> 4-Hydroxy-3-polyprenylbenzoate. all-trans-Polyprenyl diphosphate + 4-Hydroxybenzoate <=> 4-Hydroxy-3-polyprenylbenzoate + Diphosphate (R05000, EC 2.5.1.39). Catalysed by 4-hydroxybenzoate polyprenyltransferase: ASM33_07895.
(3) 4-Hydroxy-3-polyprenylbenzoate <=> 2-Polyprenylphenol. 2-Polyprenylphenol + CO2 <=> 4-Hydroxy-3-polyprenylbenzoate (R04985, EC 4.1.1.98). Catalysed by 4-hydroxy-3-polyprenylbenzoate decarboxylase: ASM33_00275; flavin prenyltransferase: ASM33_02960.
(4) 2-Polyprenylphenol <=> 2-Polyprenyl-6-hydroxyphenol. Reaction R08768. No gene is listed for this step.
(5) 2-Polyprenyl-6-hydroxyphenol <=> 2-Polyprenyl-6-methoxyphenol. 2-Polyprenyl-6-hydroxyphenol + S-Adenosyl-L-methionine <=> 2-Polyprenyl-6-methoxyphenol + S-Adenosyl-L-homocysteine (R08769, EC 2.1.1.222). Catalysed by 2-polyprenyl-6-hydroxyphenyl methylase / 3-demethylubiquinone-9 3-methyltransferase: ASM33_08145.
(6) 2-Polyprenyl-6-methoxyphenol <=> 2-Methoxy-6-all-trans-polyprenyl-1,4-benzoquinol. 2-Polyprenyl-6-methoxyphenol + Oxygen <=> 2-Methoxy-6-all-trans-polyprenyl-1,4-benzoquinol + H2O (R12658, EC 1.14.13.-). Catalysed by 2-octaprenyl-6-methoxyphenol hydroxylase: ubiH (ASM33_02140).
(7) 2-Methoxy-6-all-trans-polyprenyl-1,4-benzoquinol <=> 5-Methoxy-2-methyl-3-(all-trans-polyprenyl)benzene-1,4-diol. S-Adenosyl-L-methionine + 2-Methoxy-6-all-trans-polyprenyl-1,4-benzoquinol <=> S-Adenosyl-L-homocysteine + 5-Methoxy-2-methyl-3-(all-trans-polyprenyl)benzene-1,4-diol (R09737, EC 2.1.1.201). Catalysed by demethylmenaquinone methyltransferase / 2-methoxy-6-polyprenyl-1,4-benzoquinol methylase: ASM33_02630.
(8) 5-Methoxy-2-methyl-3-(all-trans-polyprenyl)benzene-1,4-diol <=> 3-Demethylubiquinol. 5-Methoxy-2-methyl-3-(all-trans-polyprenyl)benzene-1,4-diol + Reduced acceptor + Oxygen <=> 3-Demethylubiquinol + Acceptor + H2O (R12067, EC 1.14.99.60). Catalysed by 3-demethoxyubiquinol 3-hydroxylase: ASM33_00110.
(9) 3-Demethylubiquinol <=> Ubiquinol. S-Adenosyl-L-methionine + 3-Demethylubiquinol <=> S-Adenosyl-L-homocysteine + Ubiquinol (R12657, EC 2.1.1.64). Catalysed by 2-polyprenyl-6-hydroxyphenyl methylase / 3-demethylubiquinone-9 3-methyltransferase: ASM33_08145.

Heme biosynthesis, plants and bacteria, glutamate => heme (module M00121, partly present)
(1) L-Glutamate <=> L-Glutamyl-tRNA(Glu). tRNA(Glu) + L-Glutamate + ATP <=> L-Glutamyl-tRNA(Glu) + Diphosphate + AMP (R05578, EC 6.1.1.17). Catalysed by glutamyl-tRNA synthetase: ASM33_04475, ASM33_07930.
(2) L-Glutamyl-tRNA(Glu) <=> (S)-4-Amino-5-oxopentanoate. Reaction R04109. No gene is listed for this step.
(3) (S)-4-Amino-5-oxopentanoate <=> 5-Aminolevulinate. Reaction R02272. No gene is listed for this step.
(4) 5-Aminolevulinate <=> Porphobilinogen. 2 5-Aminolevulinate <=> Porphobilinogen + 2 H2O (R00036, EC 4.2.1.24). Catalysed by porphobilinogen synthase: ASM33_03695.
(5) Porphobilinogen <=> Hydroxymethylbilane. 4 Porphobilinogen + H2O <=> Hydroxymethylbilane + 4 Ammonia (R00084, EC 2.5.1.61). Catalysed by hydroxymethylbilane synthase: ASM33_02485.
(6) Hydroxymethylbilane <=> Uroporphyrinogen III. Hydroxymethylbilane <=> Uroporphyrinogen III + H2O (R03165, EC 4.2.1.75). Catalysed by uroporphyrinogen-III synthase: ASM33_02975.
(7) Uroporphyrinogen III <=> Coproporphyrinogen III. Uroporphyrinogen III <=> Coproporphyrinogen III + 4 CO2 (R03197, EC 4.1.1.37). Catalysed by uroporphyrinogen decarboxylase: ASM33_02815.
(8) Coproporphyrinogen III <=> Protoporphyrinogen IX. Coproporphyrinogen III + Oxygen <=> Protoporphyrinogen IX + 2 CO2 + 2 H2O (R03220, EC 1.3.3.3). Catalysed by coproporphyrinogen III oxidase: ASM33_01775.
(9) Protoporphyrinogen IX => Protoporphyrin. Protoporphyrinogen IX + 3 Acceptor <=> Protoporphyrin + 3 Reduced acceptor (R12605, EC 1.3.99.-). Catalysed by protoporphyrinogen IX oxidase: hemJ (ASM33_06585).
(10) Protoporphyrin <=> Heme. Protoporphyrin + Fe2+ <=> Heme + 2 H+ (R00310, EC 4.98.1.1). Catalysed by protoporphyrin/coproporphyrin ferrochelatase: ASM33_04505.

C5 isoprenoid biosynthesis, non-mevalonate pathway (module M00096, partly present)
(1) D-Glyceraldehyde 3-phosphate + Pyruvate <=> 1-Deoxy-D-xylulose 5-phosphate. Reaction R05636. No gene is listed for this step.
(2) 1-Deoxy-D-xylulose 5-phosphate <=> 2-C-Methyl-D-erythritol 4-phosphate. 2-C-Methyl-D-erythritol 4-phosphate + NADP+ <=> 1-Deoxy-D-xylulose 5-phosphate + NADPH + H+ (R05688, EC 1.1.1.267). Catalysed by 1-deoxy-D-xylulose-5-phosphate reductoisomerase: ASM33_01730.
(3) 2-C-Methyl-D-erythritol 4-phosphate <=> 4-(Cytidine 5'-diphospho)-2-C-methyl-D-erythritol. 2-C-Methyl-D-erythritol 4-phosphate + CTP <=> 4-(Cytidine 5'-diphospho)-2-C-methyl-D-erythritol + Diphosphate (R05633, EC 2.7.7.60). Catalysed by 2-C-methyl-D-erythritol 4-phosphate cytidylyltransferase / 2-C-methyl-D-erythritol 2,4-cyclodiphosphate synthase: ASM33_01880.
(4) 4-(Cytidine 5'-diphospho)-2-C-methyl-D-erythritol <=> 2-Phospho-4-(cytidine 5'-diphospho)-2-C-methyl-D-erythritol. 4-(Cytidine 5'-diphospho)-2-C-methyl-D-erythritol + ATP <=> 2-Phospho-4-(cytidine 5'-diphospho)-2-C-methyl-D-erythritol + ADP (R05634, EC 2.7.1.148). Catalysed by 4-diphosphocytidyl-2-C-methyl-D-erythritol kinase: ASM33_03815.
(5) 2-Phospho-4-(cytidine 5'-diphospho)-2-C-methyl-D-erythritol <=> 2-C-Methyl-D-erythritol 2,4-cyclodiphosphate. 2-Phospho-4-(cytidine 5'-diphospho)-2-C-methyl-D-erythritol <=> 2-C-Methyl-D-erythritol 2,4-cyclodiphosphate + CMP (R05637, EC 4.6.1.12). Catalysed by 2-C-methyl-D-erythritol 4-phosphate cytidylyltransferase / 2-C-methyl-D-erythritol 2,4-cyclodiphosphate synthase: ASM33_01880.
(6) 2-C-Methyl-D-erythritol 2,4-cyclodiphosphate <=> 1-Hydroxy-2-methyl-2-butenyl 4-diphosphate. 2-C-Methyl-D-erythritol 2,4-cyclodiphosphate + 2 Reduced ferredoxin <=> 1-Hydroxy-2-methyl-2-butenyl 4-diphosphate + H2O + 2 Oxidized ferredoxin (R08689, EC 1.17.7.1). Catalysed by (E)-4-hydroxy-3-methylbut-2-enyl-diphosphate synthase: ASM33_04650. Alternatively: 1-Hydroxy-2-methyl-2-butenyl 4-diphosphate + H2O + Oxidized flavodoxin <=> 2-C-Methyl-D-erythritol 2,4-cyclodiphosphate + Reduced flavodoxin (R10859, EC 1.17.7.3). Catalysed by (E)-4-hydroxy-3-methylbut-2-enyl-diphosphate synthase: ASM33_04650.
(7) 1-Hydroxy-2-methyl-2-butenyl 4-diphosphate <=> Isopentenyl diphosphate. 1-Hydroxy-2-methyl-2-butenyl 4-diphosphate + 2 Reduced ferredoxin + 2 H+ <=> Isopentenyl diphosphate + 2 Oxidized ferredoxin + H2O (R05884, EC 1.17.7.4). Catalysed by 4-hydroxy-3-methylbut-2-en-1-yl diphosphate reductase: ASM33_06880.
(8) Isopentenyl diphosphate <=> Dimethylallyl diphosphate. Reaction R01123. No gene is listed for this step.

Lysine biosynthesis, DAP aminotransferase pathway, aspartate => lysine (module M00527, partly present)
(1) L-Aspartate <=> 4-Phospho-L-aspartate. ATP + L-Aspartate <=> ADP + 4-Phospho-L-aspartate (R00480, EC 2.7.2.4). Catalysed by aspartate kinase: ASM33_06745.
(2) 4-Phospho-L-aspartate <=> L-Aspartate 4-semialdehyde. L-Aspartate 4-semialdehyde + Orthophosphate + NADP+ <=> 4-Phospho-L-aspartate + NADPH + H+ (R02291, EC 1.2.1.11). Catalysed by aspartate-semialdehyde dehydrogenase: ASM33_04235.
(3) L-Aspartate 4-semialdehyde <=> (2S,4S)-4-Hydroxy-2,3,4,5-tetrahydrodipicolinate. L-Aspartate 4-semialdehyde + Pyruvate <=> (2S,4S)-4-Hydroxy-2,3,4,5-tetrahydrodipicolinate + H2O (R10147, EC 4.3.3.7). Catalysed by 4-hydroxy-tetrahydrodipicolinate synthase: ASM33_03220.
(4) (2S,4S)-4-Hydroxy-2,3,4,5-tetrahydrodipicolinate <=> 2,3,4,5-Tetrahydrodipicolinate. 2,3,4,5-Tetrahydrodipicolinate + NAD+ + H2O <=> (2S,4S)-4-Hydroxy-2,3,4,5-tetrahydrodipicolinate + NADH + H+ (R04198, EC 1.17.1.8). Catalysed by 4-hydroxy-tetrahydrodipicolinate reductase: ASM33_04560. Alternatively: 2,3,4,5-Tetrahydrodipicolinate + NADP+ + H2O <=> (2S,4S)-4-Hydroxy-2,3,4,5-tetrahydrodipicolinate + NADPH + H+ (R04199, EC 1.17.1.8). Catalysed by 4-hydroxy-tetrahydrodipicolinate reductase: ASM33_04560.
(5) 2,3,4,5-Tetrahydrodipicolinate <=> LL-2,6-Diaminoheptanedioate. Reaction R07613. No gene is listed for this step.
(6) LL-2,6-Diaminoheptanedioate <=> meso-2,6-Diaminoheptanedioate (R02735, EC 5.1.1.7). Catalysed by diaminopimelate epimerase: ASM33_00430.
(7) meso-2,6-Diaminoheptanedioate <=> L-Lysine. Reaction R00451. No gene is listed for this step.

Glyoxylate cycle (module M00012, partly present)
(1) Acetyl-CoA + Oxaloacetate <=> Citrate. Citrate + CoA <=> Acetyl-CoA + H2O + Oxaloacetate (R00351, EC 2.3.3.1). Catalysed by citrate synthase: gltA (ASM33_04120).
(2) Citrate <=> cis-Aconitate. Citrate <=> cis-Aconitate + H2O (R01325, EC 4.2.1.3). Catalysed by aconitate hydratase: acnA (ASM33_00245).
(3) cis-Aconitate <=> Isocitrate. Isocitrate <=> cis-Aconitate + H2O (R01900, EC 4.2.1.3). Catalysed by aconitate hydratase: acnA.
(4) Isocitrate <=> Glyoxylate. Reaction R00479. No gene is listed for this step.
(5) Acetyl-CoA + Glyoxylate => (S)-Malate. Reaction R00472 or R00473 then R10612. No gene is listed for this step.
(6) (S)-Malate <=> Oxaloacetate. (S)-Malate + NAD+ <=> Oxaloacetate + NADH + H+ (R00342, EC 1.1.1.37). Catalysed by malate dehydrogenase: mdh (ASM33_05990).

C10-C20 isoprenoid biosynthesis, bacteria (module M00364, partly present)
(1) Dimethylallyl diphosphate + Isopentenyl diphosphate <=> Geranyl diphosphate. Dimethylallyl diphosphate + Isopentenyl diphosphate <=> Diphosphate + Geranyl diphosphate (R01658, EC 2.5.1.1). Catalysed by farnesyl diphosphate synthase: ASM33_02390.
(2) Geranyl diphosphate + Isopentenyl diphosphate <=> trans,trans-Farnesyl diphosphate. Geranyl diphosphate + Isopentenyl diphosphate <=> Diphosphate + trans,trans-Farnesyl diphosphate (R02003, EC 2.5.1.10). Catalysed by farnesyl diphosphate synthase: ASM33_02390.
(3) trans,trans-Farnesyl diphosphate + Isopentenyl diphosphate <=> Geranylgeranyl diphosphate. Reaction R02061. No gene is listed for this step.

Further reactions
* trans-Anhydromevalonate 5-phosphate <=> Isopentenyl phosphate. trans-Anhydromevalonate 5-phosphate <=> Isopentenyl phosphate + CO2 (R12895, EC 4.1.1.126). Catalysed by flavin prenyltransferase: ASM33_02960.
* 2-Phosphoglycolate <=> Glycolate. 2-Phosphoglycolate + H2O <=> Glycolate + Orthophosphate (R01334, EC 3.1.3.18). Catalysed by phosphoglycolate phosphatase: ASM33_03250.
* Glycine <=> L-Serine. 5,10-Methylenetetrahydrofolate + Glycine + H2O <=> Tetrahydrofolate + L-Serine (R00945, EC 2.1.2.1). Catalysed by glycine hydroxymethyltransferase: glyA (ASM33_03945).
* Glycine <=> Ammonia. Glycine + Tetrahydrofolate + NAD+ <=> 5,10-Methylenetetrahydrofolate + Ammonia + CO2 + NADH + H+ (R01221, EC 1.4.1.27). Catalysed by dihydrolipoyl dehydrogenase: lpdA (ASM33_01470), lpdA (ASM33_06560).
* Demethylmenaquinol <=> Menaquinol. Demethylmenaquinol + S-Adenosyl-L-methionine <=> Menaquinol + S-Adenosyl-L-homocysteine (R09736, EC 2.1.1.163). Catalysed by demethylmenaquinone methyltransferase / 2-methoxy-6-polyprenyl-1,4-benzoquinol methylase: ASM33_02630.
* D-Mannose 6-phosphate <=> D-Mannose 1-phosphate (R01818, EC 5.4.2.8). Catalysed by phosphomannomutase: ASM33_08130.
* Glycine <=> 5-Aminolevulinate. Succinyl-CoA + Glycine <=> 5-Aminolevulinate + CoA + CO2 (R00830, EC 2.3.1.37). Catalysed by 5-aminolevulinate synthase: hemA (ASM33_01860).
* Anthraniloyl-CoA <=> 2-Methylquinolin-4-ol. Anthraniloyl-CoA + 2 Malonyl-CoA <=> 2-Methylquinolin-4-ol + 3 CO2 + 3 CoA (R12049, EC 2.3.1.-). Catalysed by acyl carrier protein: acpP (ASM33_02395).
* L-Methionine <=> S-Adenosyl-L-methionine. Orthophosphate + Diphosphate + S-Adenosyl-L-methionine <=> ATP + L-Methionine + H2O (R00177, EC 2.5.1.6). Catalysed by S-adenosylmethionine synthetase: ASM33_04455.
* Ammonia <=> L-Glutamine. ATP + L-Glutamate + Ammonia <=> ADP + Orthophosphate + L-Glutamine (R00253, EC 6.3.1.2). Catalysed by glutamine synthetase: ASM33_02345.
* L-Glutamine <=> Carbamoyl phosphate. 2 ATP + L-Glutamine + HCO3- + H2O <=> 2 ADP + Orthophosphate + L-Glutamate + Carbamoyl phosphate (R00575, EC 6.3.5.5). Catalysed by carbamoyl-phosphate synthase large subunit: ASM33_03110; carbamoyl-phosphate synthase small subunit: ASM33_01665.
* Phenylpyruvate <=> L-Phenylalanine. L-Phenylalanine + 2-Oxoglutarate <=> Phenylpyruvate + L-Glutamate (R00694, EC 2.6.1.1). Catalysed by aspartate aminotransferase: ASM33_03065.
* L-Glutamate + L-Cysteine => gamma-L-Glutamyl-L-cysteine. ATP + L-Glutamate + L-Cysteine <=> ADP + Orthophosphate + gamma-L-Glutamyl-L-cysteine (R00894, EC 6.3.2.2). Catalysed by glutamate---cysteine ligase: gshA (ASM33_00285).
* trans,trans-Farnesyl diphosphate <=> di-trans,poly-cis-Undecaprenyl diphosphate. trans,trans-Farnesyl diphosphate + 8 Isopentenyl diphosphate <=> di-trans,poly-cis-Undecaprenyl diphosphate + 8 Diphosphate (R06447, EC 2.5.1.31). Catalysed by undecaprenyl diphosphate synthase: uppS (ASM33_04175).
* trans,trans-Farnesyl diphosphate <=> all-trans-Octaprenyl diphosphate. trans,trans-Farnesyl diphosphate + 5 Isopentenyl diphosphate <=> all-trans-Octaprenyl diphosphate + 5 Diphosphate (R09248, EC 2.5.1.90). Catalysed by octaprenyl-diphosphate synthase: ASM33_06615.
* Acyl-carrier protein + Malonyl-CoA <=> Malonyl-[acyl-carrier protein]. Malonyl-CoA + Acyl-carrier protein <=> CoA + Malonyl-[acyl-carrier protein] (R01626, EC 2.3.1.39). Catalysed by [acyl-carrier-protein] S-malonyltransferase: fabD (ASM33_01150).
* Malonyl-CoA <=> Dodecanoyl-[acyl-carrier protein]. Malonyl-CoA + Acetyl-CoA <=> Dodecanoyl-[acyl-carrier protein] (R11671). Catalysed by 3-oxoacyl-[acyl-carrier protein] reductase: fabG (ASM33_01960); enoyl-[acyl-carrier protein] reductase I: ASM33_06060; [acyl-carrier-protein] S-malonyltransferase: fabD.
* L-Aspartate <=> Oxaloacetate. L-Aspartate + 2-Oxoglutarate <=> Oxaloacetate + L-Glutamate (R00355, EC 2.6.1.1). Catalysed by aspartate aminotransferase: ASM33_03065.
* Glycerone phosphate <=> sn-Glycerol 1-phosphate. sn-Glycerol 1-phosphate + NAD+ <=> Glycerone phosphate + NADH + H+ (R05679, EC 1.1.1.261). Catalysed by glycerol-1-phosphate dehydrogenase [NAD(P)+]: ASM33_01230.
* Glycerone phosphate <=> sn-Glycerol 1-phosphate. sn-Glycerol 1-phosphate + NADP+ <=> Glycerone phosphate + NADPH + H+ (R05680, EC 1.1.1.261). Catalysed by glycerol-1-phosphate dehydrogenase [NAD(P)+]: ASM33_01230.
* Pyruvate <=> Acetyl-CoA. Pyruvate + CoA + NAD+ <=> Acetyl-CoA + CO2 + NADH + H+ (R00209, EC 1.2.1.104). Catalysed by pyruvate dehydrogenase E1 component subunit alpha: pdhA (ASM33_06580); pyruvate dehydrogenase E1 component subunit beta: ASM33_06380; dihydrolipoyl dehydrogenase: lpdA; pyruvate dehydrogenase E2 component (dihydrolipoyllysine-residue acetyltransferase): ASM33_03860.
* 4-Coumarate <=> 4-Hydroxystyrene. 4-Coumarate <=> 4-Hydroxystyrene + CO2 (R02952, EC 4.1.1.102). Catalysed by flavin prenyltransferase: ASM33_02960.
* L-Tyrosine <=> 3-(4-Hydroxyphenyl)pyruvate. L-Tyrosine + 2-Oxoglutarate <=> 3-(4-Hydroxyphenyl)pyruvate + L-Glutamate (R00734, EC 2.6.1.1). Catalysed by aspartate aminotransferase: ASM33_03065.
* Dimethylallyl diphosphate <=> tRNA containing 6-isopentenyladenosine. Dimethylallyl diphosphate + tRNA adenine <=> Diphosphate + tRNA containing 6-isopentenyladenosine (R01122, EC 2.5.1.75). Catalysed by tRNA dimethylallyltransferase: ASM33_03265.
* Dimethylallyl diphosphate <=> 1-Hydroxy-2-methyl-2-butenyl 4-diphosphate. Dimethylallyl diphosphate + 2 Oxidized ferredoxin + H2O <=> 1-Hydroxy-2-methyl-2-butenyl 4-diphosphate + 2 Reduced ferredoxin + 2 H+ (R08210, EC 1.17.7.4). Catalysed by 4-hydroxy-3-methylbut-2-en-1-yl diphosphate reductase: ASM33_06880.
* 2-Oxoglutarate <=> Succinyl-CoA. 2-Oxoglutarate + CoA + NAD+ <=> Succinyl-CoA + CO2 + NADH + H+ (R08549, EC 1.2.1.105). Catalysed by 2-oxoglutarate dehydrogenase E1 component: sucA (ASM33_08040); dihydrolipoyl dehydrogenase: lpdA; 2-oxoglutarate dehydrogenase E2 component (dihydrolipoamide succinyltransferase): ASM33_06355.
* N-Acetyl-L-glutamate <=> N-Acetyl-L-glutamate 5-phosphate. ATP + N-Acetyl-L-glutamate <=> ADP + N-Acetyl-L-glutamate 5-phosphate (R02649, EC 2.7.2.8). Catalysed by acetylglutamate kinase: argB (ASM33_06025).
* Uroporphyrinogen I <=> Coproporphyrinogen I. Uroporphyrinogen I <=> Coproporphyrinogen I + 4 CO2 (R04972, EC 4.1.1.37). Catalysed by uroporphyrinogen decarboxylase: ASM33_02815.
* Heme <=> Heme O. Heme + H2O + trans,trans-Farnesyl diphosphate <=> Heme O + Diphosphate (R07411, EC 2.5.1.141). Catalysed by heme o synthase: ASM33_02015.
* Heme O <=> Heme A. Heme O + H2O + 2 Acceptor <=> Heme A + 2 Reduced acceptor (R07412, EC 1.17.99.9). Catalysed by heme a synthase: ASM33_06420.
* 3-Phospho-D-glycerate <=> 3-Phospho-D-glyceroyl phosphate. ATP + 3-Phospho-D-glycerate <=> ADP + 3-Phospho-D-glyceroyl phosphate (R01512, EC 2.7.2.3). Catalysed by phosphoglycerate kinase: pgk (ASM33_06345).
* L-Cystathionine <=> L-Homocysteine. L-Cystathionine + H2O <=> L-Homocysteine + Ammonia + Pyruvate (R01286, EC 4.4.1.13). Catalysed by cysteine-S-conjugate beta-lyase: metC (ASM33_03145).
* 2-Phospho-D-glycerate <=> Phosphoenolpyruvate. 2-Phospho-D-glycerate <=> Phosphoenolpyruvate + H2O (R00658, EC 4.2.1.11). Catalysed by enolase 1/2/3: ASM33_07805.
* 2-Phospho-D-glycerate <=> 3-Phospho-D-glycerate (R01518, EC 5.4.2.12). Catalysed by 2,3-bisphosphoglycerate-independent phosphoglycerate mutase: ASM33_01155.
* Ammonia <=> L-Glutamine. L-Glutamine + H2O <=> L-Glutamate + Ammonia (R00256, EC 3.5.1.2, 6.3.5.5). Catalysed by carbamoyl-phosphate synthase large subunit: ASM33_03110; carbamoyl-phosphate synthase small subunit: ASM33_01665; phosphoribosylformylglycinamidine synthase subunit PurQ / glutaminase: ASM33_02660.
* L-Proline <=> (S)-1-Pyrroline-5-carboxylate. L-Proline + Quinone <=> (S)-1-Pyrroline-5-carboxylate + Hydroquinone (R01253, EC 1.5.5.2). Catalysed by RHH-type transcriptional regulator, proline utilization regulon repressor / proline dehydrogenase / delta 1-pyrroline-5-carboxylate dehydrogenase: ASM33_02575.
* CDP-diacylglycerol <=> Phosphatidylserine. CDP-diacylglycerol + L-Serine <=> CMP + Phosphatidylserine (R01800, EC 2.7.8.8). Catalysed by CDP-diacylglycerol---serine O-phosphatidyltransferase: ASM33_07730.
* Phosphatidylserine <=> Phosphatidylethanolamine. Phosphatidylserine <=> Phosphatidylethanolamine + CO2 (R02055, EC 4.1.1.65). Catalysed by phosphatidylserine decarboxylase: ASM33_07735.
* Phosphatidate <=> CDP-diacylglycerol. CTP + Phosphatidate <=> Diphosphate + CDP-diacylglycerol (R01799, EC 2.7.7.41). Catalysed by phosphatidate cytidylyltransferase: ASM33_04170.
* Phosphatidate <=> 1-Acyl-sn-glycerol 3-phosphate. Phosphatidate + CoA <=> 1-Acyl-sn-glycerol 3-phosphate + Acyl-CoA (R02241, EC 2.3.1.51). Catalysed by 1-acyl-sn-glycerol-3-phosphate acyltransferase: ASM33_00015.
* 1,2-Diacyl-sn-glycerol <=> Phosphatidate. ATP + 1,2-Diacyl-sn-glycerol <=> ADP + Phosphatidate (R02240, EC 2.7.1.107). Catalysed by diacylglycerol kinase (ATP): ASM33_03845.
* ADP <=> ATP. ATP + NDP <=> ADP + Nucleoside triphosphate (R00331, EC 2.7.4.6). Catalysed by nucleoside-diphosphate kinase: ASM33_04495.
* sn-Glycerol 3-phosphate <=> Glycerone phosphate. sn-Glycerol 3-phosphate + NAD+ <=> Glycerone phosphate + NADH + H+ (R00842, EC 1.1.1.94). Catalysed by glycerol-3-phosphate dehydrogenase (NAD(P)+): ASM33_04030.
* sn-Glycerol 3-phosphate <=> Glycerone phosphate. sn-Glycerol 3-phosphate + NADP+ <=> Glycerone phosphate + NADPH + H+ (R00844, EC 1.1.1.94). Catalysed by glycerol-3-phosphate dehydrogenase (NAD(P)+): ASM33_04030.
* sn-Glycerol 3-phosphate <=> 1-Acyl-sn-glycerol 3-phosphate. Acyl phosphate + sn-Glycerol 3-phosphate <=> 1-Acyl-sn-glycerol 3-phosphate + Orthophosphate (R12241, EC 2.3.1.275). Catalysed by acyl phosphate:glycerol-3-phosphate acyltransferase: ASM33_01085.
* D-Ribulose 5-phosphate <=> D-Xylulose 5-phosphate (R01529, EC 5.1.3.1). Catalysed by ribulose-phosphate 3-epimerase: ASM33_04100.
* 2-Polyprenyl-6-methoxyphenol <=> 2-Polyprenyl-6-methoxy-1,4-benzoquinone. 2-Polyprenyl-6-methoxyphenol + Oxygen <=> 2-Polyprenyl-6-methoxy-1,4-benzoquinone + H2O (R08773, EC 1.14.13.-). Catalysed by 2-octaprenyl-6-methoxyphenol hydroxylase: ubiH.
* 2-Polyprenyl-6-methoxy-1,4-benzoquinone <=> 2-Polyprenyl-3-methyl-6-methoxy-1,4-benzoquinone. 2-Polyprenyl-6-methoxy-1,4-benzoquinone + S-Adenosyl-L-methionine <=> 2-Polyprenyl-3-methyl-6-methoxy-1,4-benzoquinone + S-Adenosyl-L-homocysteine (R08774). Catalysed by demethylmenaquinone methyltransferase / 2-methoxy-6-polyprenyl-1,4-benzoquinol methylase: ASM33_02630.
* 2-Polyprenyl-3-methyl-6-methoxy-1,4-benzoquinone <=> 2-Polyprenyl-3-methyl-5-hydroxy-6-methoxy-1,4-benzoquinone. 2-Polyprenyl-3-methyl-6-methoxy-1,4-benzoquinone + Reduced acceptor + Oxygen <=> 2-Polyprenyl-3-methyl-5-hydroxy-6-methoxy-1,4-benzoquinone + Acceptor + H2O (R08775, EC 1.14.13.-). Catalysed by 3-demethoxyubiquinol 3-hydroxylase: ASM33_00110.
* D-Fructose 1,6-bisphosphate <=> Glycerone phosphate + D-Glyceraldehyde 3-phosphate (R01068, EC 4.1.2.13). Catalysed by fructose-bisphosphate aldolase, class I: ASM33_05980.
* D-Glyceraldehyde 3-phosphate <=> Glycerone phosphate (R01015, EC 5.3.1.1). Catalysed by triosephosphate isomerase (TIM): tpiA (ASM33_07880).
* D-Glyceraldehyde 3-phosphate <=> 3-Phospho-D-glyceroyl phosphate. D-Glyceraldehyde 3-phosphate + Orthophosphate + NAD+ <=> 3-Phospho-D-glyceroyl phosphate + NADH + H+ (R01061, EC 1.2.1.12). Catalysed by glyceraldehyde 3-phosphate dehydrogenase (phosphorylating): ASM33_06705.
* D-Glyceraldehyde 3-phosphate + D-Fructose 6-phosphate <=> D-Erythrose 4-phosphate + D-Xylulose 5-phosphate. D-Fructose 6-phosphate + D-Glyceraldehyde 3-phosphate <=> D-Erythrose 4-phosphate + D-Xylulose 5-phosphate (R01067, EC 2.2.1.1). Catalysed by transketolase: tkt (ASM33_06190).
* D-Glyceraldehyde 3-phosphate + Sedoheptulose 7-phosphate <=> D-Xylulose 5-phosphate + D-Ribose 5-phosphate. Sedoheptulose 7-phosphate + D-Glyceraldehyde 3-phosphate <=> D-Ribose 5-phosphate + D-Xylulose 5-phosphate (R01641, EC 2.2.1.1). Catalysed by transketolase: tkt.
* D-Ribose 5-phosphate <=> 5-Phospho-alpha-D-ribose 1-diphosphate. ATP + D-Ribose 5-phosphate <=> AMP + 5-Phospho-alpha-D-ribose 1-diphosphate (R01049, EC 2.7.6.1). Catalysed by ribose-phosphate pyrophosphokinase: ASM33_01035.
* D-Glyceraldehyde 3-phosphate + Sedoheptulose 7-phosphate <=> D-Erythrose 4-phosphate + D-Fructose 6-phosphate. Sedoheptulose 7-phosphate + D-Glyceraldehyde 3-phosphate <=> D-Erythrose 4-phosphate + D-Fructose 6-phosphate (R08575, EC 2.2.1.2). Catalysed by transaldolase: fsa (ASM33_01680).
* D-Fructose 6-phosphate <=> D-Fructose 1,6-bisphosphate. D-Fructose 1,6-bisphosphate + H2O <=> D-Fructose 6-phosphate + Orthophosphate (R00762, EC 3.1.3.11). Catalysed by fructose-1,6-bisphosphatase II: glpX (ASM33_06275).
* 2-Oxoadipate <=> Glutaryl-CoA. 2-Oxoadipate + CoA + NAD+ <=> Glutaryl-CoA + CO2 + NADH + H+ (R01933, EC 1.2.1.-). Catalysed by dihydrolipoyl dehydrogenase: lpdA; 2-oxoglutarate dehydrogenase E2 component (dihydrolipoamide succinyltransferase): ASM33_06355.
* Propanoyl-CoA <=> (S)-Methylmalonyl-CoA. ATP + Propanoyl-CoA + HCO3- <=> ADP + Orthophosphate + (S)-Methylmalonyl-CoA (R01859, EC 6.4.1.3). Catalysed by propionyl-CoA carboxylase alpha subunit: ASM33_01895; propionyl-CoA carboxylase beta subunit: ASM33_04520.
* Isocitrate <=> Oxalosuccinate. Isocitrate + NADP+ <=> Oxalosuccinate + NADPH + H+ (R01899, EC 1.1.1.42). Catalysed by isocitrate dehydrogenase: ASM33_05755.
* Oxalosuccinate <=> 2-Oxoglutarate. Oxalosuccinate <=> 2-Oxoglutarate + CO2 (R00268, EC 1.1.1.42). Catalysed by isocitrate dehydrogenase: ASM33_05755.
* (S)-Malate <=> Fumarate. (S)-Malate <=> Fumarate + H2O (R01082, EC 4.2.1.2). Catalysed by fumarate hydratase, class II: fumC (ASM33_00315).
* 1D-myo-Inositol 3-phosphate <=> myo-Inositol. 1D-myo-Inositol 3-phosphate + H2O <=> myo-Inositol + Orthophosphate (R01187, EC 3.1.3.25). Catalysed by myo-inositol-1(or 4)-monophosphatase: ASM33_07965.
* Succinate <=> Succinyl-CoA. ATP + Succinate + CoA <=> ADP + Orthophosphate + Succinyl-CoA (R00405, EC 6.2.1.5). Catalysed by succinyl-CoA synthetase alpha subunit: ASM33_08025; succinyl-CoA synthetase beta subunit: ASM33_08020.
* Succinate <=> Fumarate. Quinone + Succinate <=> Hydroquinone + Fumarate (R02164, EC 1.3.5.1). Catalysed by succinate dehydrogenase flavoprotein subunit: ASM33_04085; succinate dehydrogenase iron-sulfur subunit: ASM33_04000; succinate dehydrogenase cytochrome b subunit: sdhC (ASM33_03420); succinate dehydrogenase membrane anchor subunit: sdhD (ASM33_03425).
* L-Threonine <=> Glycine. L-Threonine <=> Glycine + Acetaldehyde (R00751, EC 4.1.2.48). Catalysed by threonine aldolase: ASM33_00725, ASM33_00730.
* Fe-coproporphyrin III <=> Coproporphyrin III. Fe-coproporphyrin III + 2 H+ <=> Coproporphyrin III + Fe2+ (R11329, EC 4.99.1.9). Catalysed by protoporphyrin/coproporphyrin ferrochelatase: ASM33_04505.
* Aminofructose 6-phosphate <=> Iminoerythrose 4-phosphate. Aminofructose 6-phosphate + D-Ribose 5-phosphate <=> Iminoerythrose 4-phosphate + Sedoheptulose 7-phosphate (R06590, EC 2.2.1.1). Catalysed by transketolase: tkt.
* AMP <=> ADP. ATP + AMP <=> 2 ADP (R00127, EC 2.7.4.3). Catalysed by adenylate kinase: ASM33_01540.
* IMP <=> 1-(5'-Phosphoribosyl)-5-formamido-4-imidazolecarboxamide. IMP + H2O <=> 1-(5'-Phosphoribosyl)-5-formamido-4-imidazolecarboxamide (R01127, EC 3.5.4.10). Catalysed by phosphoribosylaminoimidazolecarboxamide formyltransferase / IMP cyclohydrolase: ASM33_04555.
* IMP <=> Xanthosine 5'-phosphate. IMP + NAD+ + H2O <=> Xanthosine 5'-phosphate + NADH + H+ (R01130, EC 1.1.1.205). Catalysed by IMP dehydrogenase: ASM33_06370.
* Xanthosine 5'-phosphate <=> Xanthosine. Xanthosine 5'-phosphate + H2O <=> Xanthosine + Orthophosphate (R02719, EC 3.1.3.5). Catalysed by 5'/3'-nucleotidase: ASM33_06145.
* 5-Phosphoribosylamine <=> 5-Phospho-alpha-D-ribose 1-diphosphate. 5-Phosphoribosylamine + Diphosphate + L-Glutamate <=> L-Glutamine + 5-Phospho-alpha-D-ribose 1-diphosphate + H2O (R01072, EC 2.4.2.14). Catalysed by amidophosphoribosyltransferase: ASM33_06750.
* N-Acetylornithine <=> N-Acetyl-L-glutamate 5-semialdehyde. N-Acetylornithine + 2-Oxoglutarate <=> N-Acetyl-L-glutamate 5-semialdehyde + L-Glutamate (R02283, EC 2.6.1.11). Catalysed by acetylornithine/N-succinyldiaminopimelate aminotransferase: argD (ASM33_02365), ASM33_06675.
* 5-Phosphoribosylamine <=> 5'-Phosphoribosylglycinamide. ATP + 5-Phosphoribosylamine + Glycine <=> ADP + Orthophosphate + 5'-Phosphoribosylglycinamide (R04144, EC 6.3.4.13). Catalysed by phosphoribosylamine---glycine ligase: ASM33_03760.
* 5'-Phosphoribosylglycinamide <=> 5'-Phosphoribosyl-N-formylglycinamide. 10-Formyltetrahydrofolate + 5'-Phosphoribosylglycinamide <=> Tetrahydrofolate + 5'-Phosphoribosyl-N-formylglycinamide (R04325, EC 2.1.2.2). Catalysed by phosphoribosylglycinamide formyltransferase 1: ASM33_02835.
* 5'-Phosphoribosyl-N-formylglycinamide <=> 2-(Formamido)-N1-(5'-phosphoribosyl)acetamidine. ATP + 5'-Phosphoribosyl-N-formylglycinamide + L-Glutamine + H2O <=> ADP + Orthophosphate + 2-(Formamido)-N1-(5'-phosphoribosyl)acetamidine + L-Glutamate (R04463, EC 6.3.5.3). Catalysed by phosphoribosylformylglycinamidine synthase subunit PurQ / glutaminase: ASM33_02660; phosphoribosylformylglycinamidine synthase subunit PurSL: ASM33_02250.
* 2-(Formamido)-N1-(5'-phosphoribosyl)acetamidine <=> Aminoimidazole ribotide. ATP + 2-(Formamido)-N1-(5'-phosphoribosyl)acetamidine <=> ADP + Orthophosphate + Aminoimidazole ribotide (R04208, EC 6.3.3.1). Catalysed by phosphoribosylformylglycinamidine cyclo-ligase: ASM33_06045.
* 5-Carboxyamino-1-(5-phospho-D-ribosyl)imidazole <=> 1-(5-Phospho-D-ribosyl)-5-amino-4-imidazolecarboxylate (R07405, EC 5.4.99.18). Catalysed by 5-(carboxyamino)imidazole ribonucleotide mutase: purE (ASM33_04365).
* 1-(5-Phospho-D-ribosyl)-5-amino-4-imidazolecarboxylate <=> 1-(5'-Phosphoribosyl)-5-amino-4-(N-succinocarboxamide)-imidazole. ATP + 1-(5-Phospho-D-ribosyl)-5-amino-4-imidazolecarboxylate + L-Aspartate <=> ADP + Orthophosphate + 1-(5'-Phosphoribosyl)-5-amino-4-(N-succinocarboxamide)-imidazole (R04591, EC 6.3.2.6). Catalysed by phosphoribosylaminoimidazole-succinocarboxamide synthase: ASM33_02635.
* 1-(5'-Phosphoribosyl)-5-amino-4-(N-succinocarboxamide)-imidazole <=> 1-(5'-Phosphoribosyl)-5-amino-4-imidazolecarboxamide. 1-(5'-Phosphoribosyl)-5-amino-4-(N-succinocarboxamide)-imidazole <=> Fumarate + 1-(5'-Phosphoribosyl)-5-amino-4-imidazolecarboxamide (R04559, EC 4.3.2.2). Catalysed by adenylosuccinate lyase: ASM33_04635.
* 1-(5'-Phosphoribosyl)-5-amino-4-imidazolecarboxamide <=> 1-(5'-Phosphoribosyl)-5-formamido-4-imidazolecarboxamide. 10-Formyltetrahydrofolate + 1-(5'-Phosphoribosyl)-5-amino-4-imidazolecarboxamide <=> Tetrahydrofolate + 1-(5'-Phosphoribosyl)-5-formamido-4-imidazolecarboxamide (R04560, EC 2.1.2.3). Catalysed by phosphoribosylaminoimidazolecarboxamide formyltransferase / IMP cyclohydrolase: ASM33_04555.
* 2-Octaprenyl-6-methoxy-1,4-benzoquinone <=> 2-Octaprenyl-3-methyl-6-methoxy-1,4-benzoquinone. 2-Octaprenyl-6-methoxy-1,4-benzoquinone + S-Adenosyl-L-methionine <=> 2-Octaprenyl-3-methyl-6-methoxy-1,4-benzoquinone + S-Adenosyl-L-homocysteine (R04990). Catalysed by demethylmenaquinone methyltransferase / 2-methoxy-6-polyprenyl-1,4-benzoquinol methylase: ASM33_02630.
* 2-Octaprenyl-3-methyl-5-hydroxy-6-methoxy-1,4-benzoquinone <=> Ubiquinone-8. 2-Octaprenyl-3-methyl-5-hydroxy-6-methoxy-1,4-benzoquinone + S-Adenosyl-L-methionine <=> Ubiquinone-8 + S-Adenosyl-L-homocysteine (R05614, EC 2.1.1.64). Catalysed by 2-polyprenyl-6-hydroxyphenyl methylase / 3-demethylubiquinone-9 3-methyltransferase: ASM33_08145.
* Enzyme N6-(dihydrolipoyl)lysine + NAD+ <=> Enzyme N6-(lipoyl)lysine + NADH + H+ (R07618, EC 1.8.1.4). Catalysed by dihydrolipoyl dehydrogenase: lpdA.

Other genes on the map
* ASM33_03515: pyruvate, phosphate dikinase [K01006; EC 2.7.9.1]
* ASM33_04530: phosphate acyltransferase PlsX [K03621; EC 2.3.1.274]

Related pathways
* Glycolysis / Gluconeogenesis; Citrate cycle (TCA cycle); Pentose phosphate pathway; Ubiquinone and other terpenoid-quinone biosynthesis; Arginine biosynthesis; Purine metabolism; Alanine, aspartate and glutamate metabolism; Glycine, serine and threonine metabolism; Monobactam biosynthesis; Cysteine and methionine metabolism; Valine, leucine and isoleucine degradation; Lysine biosynthesis; Phenylalanine, tyrosine and tryptophan biosynthesis; Starch and sucrose metabolism; Glycerophospholipid metabolism; Glyoxylate and dicarboxylate metabolism; Riboflavin metabolism; Pantothenate and CoA biosynthesis; Porphyrin metabolism; Terpenoid backbone biosynthesis
